Path2Models BMID000000141228: Xylene degradation
Organism: Staphylococcus aureus (strain MSSA476)
2 reactions and 2 genes.
The model assigns no subsystems; reactions are grouped by the KEGG pathway of their KEGG reaction, so a group may be only a fragment of its pathway. Arrows are two-way because the pipeline did not curate directions.

1. acetaldehyde:NAD+ oxidoreductase (CoA-acetylating), EC 1.2.1.10
   H(+) + NADH(2-) + acetyl-CoA(4-) <-> CoA + acetaldehyde + NAD(+)  (intracellular)
   Genes: SAS0123

2. 2-Hydroxy-5-methyl-cis,cis-muconate 2-Oxo-5-methyl-cis-muconate isomerase, EC 5.3.2.-
   2-Hydroxy-5-methyl-cis,cis-muconate <-> 5-methyl-2-oxo-3-hexene-1,6-dioate  (intracellular)
   Genes: SAS1303

Genes: SAS0123, SAS1303